GCA_000010425.1 (dienerlab/2026_strain_course): NAD de novo biosynthesis III
Organism: an organism or community that the file does not name
4 reactions and 2 genes.

1. ATP:nicotinamide-nucleotide adenylyltransferase (rxn00105_c0), EC 2.7.7.18
   ATP + Nicotinamide ribonucleotide <=> PPi + NAD  (cytosol)
   Genes: AP009256_1_936
   KEGG R00137; MetaNetX MNXR95841

2. ATP:nicotinamide-nucleotide adenylyltransferase (rxn02155_c0), EC 2.7.7.18
   ATP + Nicotinate ribonucleotide <=> PPi + Deamido-NAD  (cytosol)
   Genes: AP009256_1_936
   KEGG R03005; MetaNetX MNXR101978

3. deamido-NAD+:ammonia ligase (AMP-forming) (rxn00138_c0), EC 6.3.5.1
   ATP + NH3 + Deamido-NAD => PPi + 2 H+ + NAD + AMP  (cytosol)
   Genes: AP009256_1_1036
   KEGG R00189; MetaNetX MNXR101897

4. Deamido-NAD+:L-glutamine amido-ligase (AMP-forming) (rxn00190_c0), EC 6.3.5.1
   H2O + ATP + L-Glutamine + Deamido-NAD => PPi + 2 H+ + NAD + AMP + L-Glutamate  (cytosol)
   Genes: AP009256_1_1036
   KEGG R00257; MetaNetX MNXR97678